AGORA2 Cutibacterium acnes HL050PA3: Reactions with no subsystem
Organism: Cutibacterium acnes HL050PA3
23 reactions and 54 genes.

reaction | equation | compartment | EC | gene rule | PMID
ATPS4: ATP synthase (four protons for one ATP) | ADP [cytosol] + 4 proton [extracellular space] + hydrogenphosphate [cytosol] → ATP [cytosol] + Water [cytosol] + 3 proton [cytosol] | several | 3.6.3.14 | HMPREF9600_RS01750 and (HMPREF9600_RS01760 or WP_002516827.1) and HMPREF9600_RS01755 and unknown gene and HMPREF9600_RS01720 and unknown genes and HMPREF9600_RS01745 and HMPREF9600_RS01740 | -
CYO1b: cytochrome-c oxidase (2 protons) | 2 Ferrocytochrome C + 2 proton + 0.5 O2 → 2 Ferricytochrome c + Water | cytosol | 1.9.3.1 | HMPREF9600_RS04340 or HMPREF9600_RS04335 or HMPREF9600_RS04275 | -
CYOO3: cytochrome-c oxidase (H+/e- = 2) | 2 Ferrocytochrome C [cytosol] + 6 proton [cytosol] + 0.5 O2 [cytosol] → 2 Ferricytochrome c [cytosol] + Water [cytosol] + 4 proton [extracellular space] | several | 1.9.3.1 | HMPREF9600_RS04335 and HMPREF9600_RS04275 and unknown gene and HMPREF9600_RS04340 | -
CYTBD: cytochrome oxidase bd (ubiquinol-8: 2 protons) | 2 proton [cytosol] + 0.5 O2 [cytosol] + Ubiquinol-8 [cytosol] → Water [cytosol] + 2 proton [extracellular space] + Ubiquinone-8 [cytosol] | several | 1.10.3.14 | 765102.3.278.peg or 765102.3.279_17.peg | -
FE2DH: Fe2 NAD oxidoreductase | 2 Fe2+ + proton + Nicotinamide adenine dinucleotide ⇌ 2 Fe3+ + Nicotinamide adenine dinucleotide - reduced | cytosol | - | HMPREF9600_RS06565 | -
bio1 | 0.0079397 10-Formyltetrahydrofolate + 0.0079397 2-Demethylmenaquinone 8 + 0.0079397 5-Methyltetrahydrofolate + 0.0079397 acyl carrier protein + 0.0018061 Peptidoglycan polymer (n subunits) + 0.0079397 Adenosylcobalamin + 0.0018061 Anteisoheptadecanoyllipoteichoic acid (n=24), linked, unsubstituted + 0.0018061 Anteisoheptadecanoyllipoteichoic acid (n=24), linked, N-acetyl-D-glucosamine + 0.0018061 Anteisoheptadecanoyllipoteichoic acid (n=24), linked, D-alanine substituted + 0.0018061 Anteisoheptadecanoyllipoteichoic acid (n=24), linked, glucose substituted + 0.26756 L-alanine + 0.0079397 S-Adenosyl-L-methionine + 0.1934 L-arginine + 0.14833 L-asparagine + 0.14833 L-aspartate + 41.2914 ATP + 0.0079397 calcium(2+) + 0.0079397 Chloride + 0.0085871 cardiolipin (tetraoctadecanoyl, n-C18:0) + 0.0085871 cardiolipin (14-methyl-hexadecanoyl, anteiso-C17) + 0.0085871 cardiolipin (15-methyl-hexadecanoyl, iso-C17) + 0.0079397 Coenzyme A + 0.0079397 Co2+ + 0.026124 CTP + 0.0079397 Cu2+ + 0.056954 L-cysteine + 0.010721 dATP + 0.016149 dCTP + 0.016149 dGTP + DNA replication + 0.010721 dTTP + 0.0079397 Flavin adenine dinucleotide oxidized + 0.0079397 Fe2+ + 0.0079397 Fe3+ + 0.261 L-glutamine + 0.261 L-glutamate + 0.40933 Glycine + 0.0018061 glycerol teichoic acid (n=45), linked, unsubstituted + 0.0018061 glycerol teichoic acid (n=45), linked, D-ala substituted + 0.0018061 glycerol teichoic acid (n=45), linked, glucose substituted + 0.0079397 Reduced glutathione + 0.042403 GTP + 41.257 proton + 0.081948 L-histidine + 0.0018061 Isoheptadecanoyllipoteichoic acid (n=24), linked, unsubstituted + 0.0018061 Isoheptadecanoyllipoteichoic acid (n=24), linked, N-acetyl-D-glucosamine + 0.0018061 Isoheptadecanoyllipoteichoic acid (n=24), linked, D-alanine substituted + 0.0018061 Isoheptadecanoyllipoteichoic acid (n=24), linked, glucose substituted + 0.27043 L-isoleucine + 0.0079397 potassium + 0.34746 L-leucine + 0.3237 L-lysine + 0.1135 L-methionine + 0.0079397 magnesium + 0.0079397 Mn2+ + 0.0079397 Menaquinone 8 + 0.0079397 Nicotinamide adenine dinucleotide + 0.0079397 Nicotinamide adenine dinucleotide phosphate + 0.0085871 phosphatidylethanolamine (dioctadecanoyl, n-C18:0) + 0.0085871 Phosphatidylethanolamine (14-methyl-hexadecanoyl, anteiso-C17) + 0.0085871 Phosphatidylethanolamine (15-methyl-hexadecanoyl, iso-C17) + 0.0085871 Phosphatidylglycerol (dioctadecanoyl, n-C18:0) + 0.0085871 Phosphatidylglycerol (14-methyl-hexadecanoyl, anteiso-C17) + 0.0085871 Phosphatidylglycerol (15-methyl-hexadecanoyl, iso-C17) + 0.17619 L-phenylalanine + 0.0079397 Protoheme + 0.16103 L-proline + Protein biosynthesis + 0.0079397 Putrescine + 0.0079397 Pyridoxal 5-phosphate + 0.0079397 Ubiquinone-8 + 0.0079397 Riboflavin + RNA transcription + 0.21675 L-serine + 0.0079397 Siroheme + 0.0079397 sulfate + 0.0079397 Spermidine + 0.0018061 Stearoyllipoteichoic acid (n=24), linked, unsubstituted + 0.0018061 Stearoyllipoteichoic acid (n=24), linked, N-acetyl-D-glucosamine + 0.0018061 Stearoyllipoteichoic acid (n=24), linked, D-alanine substituted + 0.0018061 Stearoyllipoteichoic acid (n=24), linked, glucose substituted + 0.0018061 minor teichoic acid (acetylgalactosamine glucose phosphate, n=30) + 0.0079397 5,6,7,8-Tetrahydrofolate + 0.0079397 Thiamine diphosphate + 0.18684 L-threonine + 0.054496 L-tryptophan + 0.11104 L-tyrosine + 0.0018061 Undecaprenyl diphosphate + 0.001806 UDP-D-glucuronate + 0.028225 UTP + 0.30772 L-valine + 0.0079397 Zinc → 0.0072242 Peptidoglycan polymer (n-1 subunits) + 41.257 ADP + 0.0079397 apoprotein + Produced biomass + 0.0079397 Cobinamide + 0.0079397 5,6-Dimethylbenzimidazole + 45.354 Water + 41.2491 hydrogenphosphate + 0.18489 Diphosphate | cytosol | - | - | -
FLVRx: flavin reductase (NAD) | proton + Nicotinamide adenine dinucleotide - reduced + Riboflavin → Nicotinamide adenine dinucleotide + Reduced riboflavin | cytosol | 1.5.1.36, 1.5.1.41 | HMPREF9600_RS00610 | -
HYD1: hydrogenase (ubiquinone-8: 2 protons) | Hydrogen [cytosol] + 2 proton [cytosol] + Ubiquinone-8 [cytosol] → 2 proton [extracellular space] + Ubiquinol-8 [cytosol] | several | 1.12.99.6 | unknown genes and HMPREF9600_RS09840 and unknown genes | -
NADH5: NADH dehydrogenase (ubiquinone-8 ) | proton + Nicotinamide adenine dinucleotide - reduced + Ubiquinone-8 → Nicotinamide adenine dinucleotide + Ubiquinol-8 | cytosol | 1.6.5.3 | WP_002516021.1 or HMPREF9600_RS09950 or WP_002524672.1 or WP_002516088.1 or WP_002522907.1 or WP_002516075.1 | -
NADH6: NADH dehydrogenase (ubiquinone-8 & 3.5 protons) | 4.5 proton [cytosol] + Nicotinamide adenine dinucleotide - reduced [cytosol] + Ubiquinone-8 [cytosol] → 3.5 proton [extracellular space] + Nicotinamide adenine dinucleotide [cytosol] + Ubiquinol-8 [cytosol] | several | 1.6.5.3 | HMPREF9600_RS07995 and HMPREF9600_RS08010 and HMPREF9600_RS07945 and HMPREF9600_RS07980 and HMPREF9600_RS08000 and HMPREF9600_RS08005 and HMPREF9600_RS07965 and HMPREF9600_RS07990 and (HMPREF9600_RS05140 or HMPREF9600_RS07955) and (HMPREF9600_RS05135 or HMPREF9600_RS07950) and HMPREF9600_RS07975 and (HMPREF9600_RS05145 or HMPREF9600_RS07985) and HMPREF9600_RS07970 and (HMPREF9600_RS07960 or HMPREF9600_RS09390) | -
NO3R1: Nitrate reductase (Ubiquinol-8) | 2 proton [cytosol] + Nitrate [cytosol] + Ubiquinol-8 [cytosol] → Water [cytosol] + 2 proton [extracellular space] + Nitrite [cytosol] + Ubiquinone-8 [cytosol] | several | 1.7.99.4 | 765102.3.607_3.peg or 765102.3.608_4.peg or 765102.3.609_2.peg or 765102.3.610_1.peg | -
SNG3PQOR: sn-glycerol 3-phosphate:quinone oxidoreductase | Glycerol 3-phosphate + Chinone ⇌ Dihydroxyacetone phosphate + Hydroquinone | cytosol | - | WP_002516474.1 | -
CYOmq: Cytochrome oxidase, proton pump (Menaquinol) | 4 proton [cytosol] + Menaquinol 8 [cytosol] + 0.5 O2 [cytosol] → Water [cytosol] + 4 proton [extracellular space] + Menaquinone 8 [cytosol] | several | 1.10.3.12 | 765102.3.1451_5.peg or 765102.3.1452_6.peg or 765102.3.1453_8.peg or 765102.3.1464_7.peg | -
NADH10: NADH dehydrogenase (menaquinone-8 & 0 protons) | proton + Menaquinone 8 + Nicotinamide adenine dinucleotide - reduced → Menaquinol 8 + Nicotinamide adenine dinucleotide | cytosol | 1.6.5.3 | WP_002522907.1 or WP_002516075.1 or WP_002524672.1 or WP_002516088.1 or HMPREF9600_RS09950 or WP_002516021.1 | -
CYTBD2: cytochrome oxidase bd (menaquinol-8: 2 protons) | 2 proton [cytosol] + Menaquinol 8 [cytosol] + 0.5 O2 [cytosol] → Water [cytosol] + 2 proton [extracellular space] + Menaquinone 8 [cytosol] | several | 1.10.3.12 | 765102.3.278.peg or 765102.3.279_17.peg | -
DMSOR1: Dimethyl sulfoxide reductase (Menaquinol 8) | Dimethyl sulfoxide + Menaquinol 8 → Dimethyl sulfide + Water + Menaquinone 8 | cytosol | 1.8.5.3 | HMPREF9600_RS08280 and unknown gene and HMPREF9600_RS08285 | -
DMSORmq: Dimethyl sulfoxide reductase (Menaquinol) | Dimethyl sulfoxide [extracellular space] + Menaquinol 8 [cytosol] → Dimethyl sulfide [extracellular space] + Water [extracellular space] + Menaquinone 8 [cytosol] | several | - | 765102.3.615_18.peg or 765102.3.616_16.peg or 765102.3.617_13.peg or 765102.3.618_13.peg | -
NO3R2: Nitrate reductase (Menaquinol-8) | 2 proton [cytosol] + Menaquinol 8 [cytosol] + Nitrate [cytosol] → Water [cytosol] + 2 proton [extracellular space] + Menaquinone 8 [cytosol] + Nitrite [cytosol] | several | 1.7.99.4 | 765102.3.607_3.peg or 765102.3.608_4.peg or 765102.3.609_2.peg or 765102.3.610_1.peg | -
TMAOR1: Trimethylamine N-oxide reductase (menaquinol 8) | proton + Menaquinol 8 + Trimethylamine N-oxide → Water + Menaquinone 8 + trimethylamine | cytosol | 1.6.6.9 | HMPREF9600_RS08285 and HMPREF9600_RS08280 and unknown gene | -
DMSOR2: Dimethyl sulfoxide reductase (Demethylmenaquinol 8) | 2-Demethylmenaquinol 8 + Dimethyl sulfoxide → 2-Demethylmenaquinone 8 + Dimethyl sulfide + Water | cytosol | 1.8.5.3 | HMPREF9600_RS08285 and unknown gene and HMPREF9600_RS08280 | -
NADH9: NADH dehydrogenase (demethylmenaquinone-8 & 0 protons) | 2-Demethylmenaquinone 8 + proton + Nicotinamide adenine dinucleotide - reduced → 2-Demethylmenaquinol 8 + Nicotinamide adenine dinucleotide | cytosol | 1.6.5.3 | WP_002516021.1 or HMPREF9600_RS09950 or WP_002524672.1 or WP_002516088.1 or WP_002522907.1 or WP_002516075.1 | -
DMSORdmq: Dimethyl sulfoxide reductase (2-demethylmenaquinone) | 2-Demethylmenaquinol 8 [cytosol] + Dimethyl sulfoxide [extracellular space] → 2-Demethylmenaquinone 8 [cytosol] + Dimethyl sulfide [extracellular space] + Water [extracellular space] | several | - | 765102.3.615_18.peg or 765102.3.616_16.peg or 765102.3.617_13.peg or 765102.3.618_13.peg | -
TMAOR2: Trimethylamine N-oxide reductase (demethylmenaquinol 8) | 2-Demethylmenaquinol 8 + proton + Trimethylamine N-oxide → 2-Demethylmenaquinone 8 + Water + trimethylamine | cytosol | 1.6.6.9 | unknown gene and HMPREF9600_RS08280 and HMPREF9600_RS08285 | -

Genes: HMPREF9600_RS01750, HMPREF9600_RS01760, WP_002516827.1, HMPREF9600_RS01755, HMPREF9600_RS01720, HMPREF9600_RS01745, HMPREF9600_RS01740, HMPREF9600_RS04340, HMPREF9600_RS04335, HMPREF9600_RS04275, 765102.3.1451_5.peg, 765102.3.1452_6.peg, 765102.3.1453_8.peg, 765102.3.1464_7.peg, 765102.3.278.peg, 765102.3.279_17.peg, HMPREF9600_RS08280, HMPREF9600_RS08285, 765102.3.615_18.peg, 765102.3.616_16.peg, 765102.3.617_13.peg, 765102.3.618_13.peg, HMPREF9600_RS06565, HMPREF9600_RS00610, HMPREF9600_RS09840, WP_002522907.1, WP_002516075.1, WP_002524672.1, WP_002516088.1, HMPREF9600_RS09950, WP_002516021.1, HMPREF9600_RS07995, HMPREF9600_RS08010, HMPREF9600_RS07945, HMPREF9600_RS07980, HMPREF9600_RS08000, HMPREF9600_RS08005, HMPREF9600_RS07965, HMPREF9600_RS07990, HMPREF9600_RS05140, HMPREF9600_RS07955, HMPREF9600_RS05135, HMPREF9600_RS07950, HMPREF9600_RS07975, HMPREF9600_RS05145, HMPREF9600_RS07985, HMPREF9600_RS07970, HMPREF9600_RS07960, HMPREF9600_RS09390, 765102.3.607_3.peg, 765102.3.608_4.peg, 765102.3.609_2.peg, 765102.3.610_1.peg, WP_002516474.1